Phenylalanine metabolism in Staphylococcus warneri SG1
Subsystem of AGORA 1.03 Staphylococcus warneri SG1, a genome-scale metabolic model of Staphylococcus warneri SG1. It holds 11 reactions and 11 genes.

reaction | equation | compartment | EC | gene rule | PMID
3-deoxy-D-arabino-heptulosonate 7-phosphate synthetase | D-Erythrose 4-phosphate + H2O + Phosphoenolpyruvate => 2-Dehydro-3-deoxy-D-arabino-heptonate 7-phosphate + phosphate | cytosol | 2.5.1.54 | unknown gene and g.31042.CDS.1539 and unknown gene | -
3-dehydroquinate synthase | 2-Dehydro-3-deoxy-D-arabino-heptonate 7-phosphate => 3-Dehydroquinate + phosphate | cytosol | 4.2.3.4 | g.31042.CDS.1904 | -
3-dehydroquinate dehydratase, irreversible | 3-Dehydroquinate => 3-Dehydroshikimate + H2O | cytosol | 4.2.1.10 | g.31042.CDS.1921 | -
shikimate dehydrogenase | 3-Dehydroshikimate + H+ + NADPH <=> NADP+ + Shikimate | cytosol | 1.1.1.25, 1.1.1.282 | g.31042.CDS.1093 | -
shikimate kinase | ATP + Shikimate => ADP + H+ + Shikimate 5-phosphate | cytosol | 2.7.1.71 | 1194526.3.peg.1198 | -
3-phosphoshikimate 1-carboxyvinyltransferase | Phosphoenolpyruvate + Shikimate 5-phosphate <=> 5-O-(1-Carboxyvinyl)-3-phosphoshikimate + phosphate | cytosol | 2.5.1.19 | 1194526.3.peg.1264 | -
chorismate synthase | 5-O-(1-Carboxyvinyl)-3-phosphoshikimate => chorismate + phosphate | cytosol | 4.2.3.5 | 1194526.3.peg.1262 | -
chorismate mutase | chorismate => Prephenate | cytosol | 5.4.99.5 | 1194526.3.peg.1015 | -
L-arogenate:2-oxoglutarate aminotransferase | L-Arogenate + Oxaloacetate <=> L-aspartate(1-) + Prephenate | cytosol | - | 1194526.3.peg.1932 or 1194526.3.peg.861 | -
prephenate dehydratase | H+ + Prephenate => CO2 + H2O + keto-phenylpyruvate | cytosol | 4.2.1.51, 4.2.1.91 | 1194526.3.peg.880 | -
Phenylalanine Transaminase | 2-Oxoglutarate + L-phenylalanine <=> L-glutamate(1-) + keto-phenylpyruvate | cytosol | 2.6.1.1, 2.6.1.5, 2.6.1.57 | 1194526.3.peg.1932 | -

Genes: 1194526.3.peg.1015, 1194526.3.peg.1262, g.31042.CDS.1539, g.31042.CDS.1904, g.31042.CDS.1921, 1194526.3.peg.1932, 1194526.3.peg.861, 1194526.3.peg.880, 1194526.3.peg.1264, g.31042.CDS.1093, 1194526.3.peg.1198